Arginine and proline metabolism in Eggerthia catenaformis OT 569 = DSM 20559
Subsystem of AGORA 1.03 Eggerthia catenaformis OT 569 = DSM 20559, a genome-scale metabolic model of Eggerthia catenaformis OT 569 = DSM 20559. It holds 13 reactions and 12 genes.

1. N-acetylornithine carbamoyltransferase
   N(2)-acetyl-L-ornithine + Carbamoyl phosphate -> N-Acetyl-L-citrulline + phosphate  (cytosol)
   Genes: 999415.3.peg.519

2. L-Erythro-4-Hydroxyglutamate:2-Oxoglutarate Aminotransferase, EC 2.6.1.23
   2-Oxoglutarate + erythro-4-hydroxy-L-glutamate(1-) -> 4-hydroxy-2-oxoglutarate(2-) + L-glutamate(1-)  (cytosol)
   Genes: g.32469.CDS.665 or g.32469.CDS.44

3. glutamate 5-kinase, EC 2.7.2.11
   ATP + L-glutamate(1-) -> ADP + L-Glutamate 5-phosphate  (cytosol)
   Genes: 999415.3.peg.624

4. Glutamate-5-semialdehyde dehydrogenase, reversible
   L-Glutamate 5-phosphate + H+ + NADPH <-> L-Glutamate 5-semialdehyde + NADP+ + phosphate  (cytosol)
   Genes: 999415.3.peg.625

5. ornithine transacetylase, EC 2.3.1.35
   N(2)-acetyl-L-ornithine + L-glutamate(1-) <-> N-acetyl-L-glutamate(2-) + Ornithine  (cytosol)
   Genes: 999415.3.peg.1861 or 999415.3.peg.1862 or 999415.3.peg.711

6. putative succinylornthine synthesis (hypothetical reaction)
   Ornithine + Succinate -> H2O + N2-Succinyl-L-ornithine  (cytosol)

7. N-succinyl-L-ornithine transcarbamylase
   Carbamoyl phosphate + N2-Succinyl-L-ornithine -> phosphate + N-succinyl-L-citrulline  (cytosol)

8. N-succinyl-L-citrulline desuccinylase (spontaneous)
   H2O + N-succinyl-L-citrulline -> L-citrulline + H+ + Succinate  (cytosol)

9. gamma-glutamyl-gamma aminobutyric acid dehydrogenase, EC 1.2.1.-
   gamma-glutamyl-gamma-butyraldehyde + H2O + NADP+ <-> gamma-glutamyl-gamma aminobutyric acid + 2 H+ + NADPH  (cytosol)
   Genes: g.32469.CDS.1662

10. Gamma-glutamyl-gamma aminobutyric acid dehydrogenase, NAD
   gamma-glutamyl-gamma-butyraldehyde + H2O + NAD+ <-> gamma-glutamyl-gamma aminobutyric acid + 2 H+ + NADH  (cytosol)
   Genes: g.32469.CDS.1662

11. methylthioadenosine nucleosidase, EC 3.2.2.16, 3.2.2.9
   5-Methylthioadenosine + H2O -> 5-Methylthio-D-ribose + Adenine  (cytosol)
   Genes: g.32469.CDS.114 and g.32469.CDS.114

12. L-ProlineNADP+ 5-oxidoreductase
   NADP+ + L-proline <-> 1-Pyrroline-5-carboxylate + 2 H+ + NADPH  (cytosol)
   Genes: 999415.3.peg.475

13. L-ProlineNAD+ 5-Oxidoreductase, EC 1.5.1.2, 1.5.99.8
   NAD+ + L-proline -> 1-Pyrroline-5-carboxylate + 2 H+ + NADH  (cytosol)
   Genes: g.32469.CDS.88